NT5076 (franciscozorrilla/melanie_screen_GEMs): Murein Recycling
Organism: an organism or community that the file does not name
27 reactions and 9 genes.
The model file names no subsystems; reactions are grouped by the subsystem or pathway that their identifiers have in BiGG, VMH, KEGG or MetaCyc, so a group may be only a fragment of its pathway.

- D-Alanyl-D-alanine + H2O => 2 D-Alanine in the cytosol. D-alanine-D-alanine dipeptidase (EC 3.4.13.22), encoded by NZ_AAXA02000015_1_547.
- H2O + Two disacharide linked murein units, tetrapeptide corsslinked tetrapeptide (A2pm->D-ala) (middle of chain) => Two linked disacharide tetrapeptide murein units (uncrosslinked, middle of chain) in the periplasm. Murein D,D-endopeptidase (murein4px4p) (periplasm), no gene assigned.
- Two linked disacharide tetrapeptide murein units (uncrosslinked, middle of chain) => 2 N-Acetyl-D-glucosamine(anhydrous)N-Acetylmuramyl-tetrapeptide in the periplasm. Murein lytic transglycosylase (murein4p4p) (periplasm), no gene assigned.
- N-Acetyl-D-glucosamine(anhydrous)N-Acetylmuramyl-tetrapeptide + H2O => L-alanine-D-glutamate-meso-2,6-diaminoheptanedioate-D-alanine + N-Acetyl-D-glucosamine(anhydrous)N-Acetylmuramic acid in the periplasm. N-Acetyl-D-glucosamine(anhydrous)N-Acetylmuramyl-tetrapeptide amidase (periplasm), encoded by NZ_AAXA02000009_1_124 or NZ_AAXA02000010_1_193 or NZ_AAXA02000014_1_292.
- ATP [cytosol] + H2O [cytosol] + L-alanine-D-glutamate-meso-2,6-diaminoheptanedioate-D-alanine [periplasm] => L-alanine-D-glutamate-meso-2,6-diaminoheptanedioate-D-alanine [cytosol] + ADP [cytosol] + H+ [cytosol] + Phosphate [cytosol]. Tetrapeptide (LalaDgluMdapDala) transport via ABC system (periplasm), encoded by NZ_AAXA02000003_1_52.
- L-alanine-D-glutamate-meso-2,6-diaminoheptanedioate-D-alanine + H2O => L-alanine-D-glutamate-meso-2,6-diaminoheptanedioate + D-Alanine in the cytosol. Tetrapeptide L,D-carboxypeptidase, no gene assigned.
- L-alanine-D-glutamate-meso-2,6-diaminoheptanedioate + H2O => Meso-2,6-Diaminoheptanedioate + L-alanine-D-glutamate in the cytosol. L-alanyl-gamma-D-glutamyl-meso-diaminopimelate hydrolase, no gene assigned.
- L-alanine-D-glutamate <=> L-alanine-L-glutamate in the cytosol. L-alanyl-gamma-glutamate epimerase (EC 5.1.1.20), no gene assigned.
- L-alanine-L-glutamate + H2O => L-Alanine + L-Glutamate in the cytosol. L-alanyl-gamma-L-glutamate peptidase (EC 3.4.13.18), encoded by NZ_AAXA02000013_1_174.
- L-alanine-D-glutamate-meso-2,6-diaminoheptanedioate + ATP + UDP-N-acetylmuramate => ADP + H+ + Phosphate + UDP-N-acetylmuramoyl-L-alanyl-D-gamma-glutamyl-meso-2,6-diaminopimelate in the cytosol. UDP-N-acetylmuramate:L-alanyl-gamma-D-glutamyl-meso-diaminopimelate ligase, no gene assigned.
- N-Acetyl-D-glucosamine(anhydrous)N-Acetylmuramyl-tetrapeptide [periplasm] + H+ [periplasm] => N-Acetyl-D-glucosamine(anhydrous)N-Acetylmuramyl-tetrapeptide [cytosol] + H+ [cytosol]. GlcNAc-anhMurNAc tetrapeptide transport in via proton symport (periplasm), no gene assigned.
- N-Acetyl-D-glucosamine(anhydrous)N-Acetylmuramyl-tetrapeptide + H2O => L-alanine-D-glutamate-meso-2,6-diaminoheptanedioate-D-alanine + N-Acetyl-D-glucosamine(anhydrous)N-Acetylmuramic acid in the cytosol. N-Acetyl-D-glucosamine(anhydrous)N-Acetylmuramyl-tetrapeptide amidase, encoded by NZ_AAXA02000009_1_124.
- N-Acetyl-D-glucosamine(anhydrous)N-Acetylmuramic acid + H2O => N-Acetyl-D-glucosamine + 1,6-anhydrous-N-Acetylmuramate in the cytosol. N-Acetyl-D-glucosamine(anhydrous)N-Acetylmuramyl beta -1,4-N-acetylglucosaminidase, no gene assigned.
- N-Acetyl-D-glucosamine + ATP => N-Acetyl-D-glucosamine 6-phosphate + ADP + H+ in the cytosol. N-acetylglucosamine kinase (EC 2.7.1.59), no gene assigned.
- 1,6-anhydrous-N-Acetylmuramate + ATP + H2O => N-acetylmuramate 6-phosphate + ADP + H+ in the cytosol. 1,6-anhydrous-N-Acetylmuramate kinase, no gene assigned.
- N-Acetyl-D-glucosamine(anhydrous)N-Acetylmuramyl-tetrapeptide + H2O => N-Acetyl-D-glucosamine + 1,6-anhydrous-N-Acetylmuramyl-tetrapeptide in the cytosol. N-Acetyl-D-glucosamine(anhydrous)N-Acetylmuramyl-tetrapeptide beta -1,4-N-acetylglucosaminidase, no gene assigned.
- 1,6-anhydrous-N-Acetylmuramyl-tetrapeptide + H2O => L-alanine-D-glutamate-meso-2,6-diaminoheptanedioate-D-alanine + 1,6-anhydrous-N-Acetylmuramate in the cytosol. Anhydrous-N-Acetylmuramyl-tetrapeptide amidase, encoded by NZ_AAXA02000009_1_124.
- H2O + Two disacharide linked murein units, tripeptide crosslinked tripeptide (A2pm->A2pm) (middle of chain) => Two linked disacharide tripeptide murein units (uncrosslinked, middle of chain) in the periplasm. Murein L,D-endopeptidase (murein3px3p) (periplasm), encoded by NZ_AAXA02000013_1_173 or NZ_AAXA02000015_1_142 or NZ_AAXA02000015_1_322.
- Two linked disacharide tripeptide murein units (uncrosslinked, middle of chain) => 2 N-Acetyl-D-glucosamine(anhydrous)N-Acetylmuramyl-tripeptide in the periplasm. Murein lytic transglycosylase (murein3p3p) (periplasm), no gene assigned.
- N-Acetyl-D-glucosamine(anhydrous)N-Acetylmuramyl-tripeptide + H2O => L-alanine-D-glutamate-meso-2,6-diaminoheptanedioate + N-Acetyl-D-glucosamine(anhydrous)N-Acetylmuramic acid in the periplasm. N-Acetyl-D-glucosamine(anhydrous)N-Acetylmuramyl-tripeptide amidase (periplasm), encoded by NZ_AAXA02000009_1_124 or NZ_AAXA02000010_1_193 or NZ_AAXA02000014_1_292.
- ATP [cytosol] + H2O [cytosol] + L-alanine-D-glutamate-meso-2,6-diaminoheptanedioate [periplasm] => L-alanine-D-glutamate-meso-2,6-diaminoheptanedioate [cytosol] + ADP [cytosol] + H+ [cytosol] + Phosphate [cytosol]. Tripeptide (LalaDgluMdap) transport via ABC system (periplasm), encoded by NZ_AAXA02000003_1_52.
- N-Acetyl-D-glucosamine(anhydrous)N-Acetylmuramyl-tripeptide [periplasm] + H+ [periplasm] => N-Acetyl-D-glucosamine(anhydrous)N-Acetylmuramyl-tripeptide [cytosol] + H+ [cytosol]. GlcNAc-anhMurNAc tripeptide transport in via proton symport (periplasm), no gene assigned.
- N-Acetyl-D-glucosamine(anhydrous)N-Acetylmuramyl-tripeptide + H2O => L-alanine-D-glutamate-meso-2,6-diaminoheptanedioate + N-Acetyl-D-glucosamine(anhydrous)N-Acetylmuramic acid in the cytosol. N-Acetyl-D-glucosamine(anhydrous)N-Acetylmuramyl-tripeptide amidase, encoded by NZ_AAXA02000009_1_124.
- N-Acetyl-D-glucosamine(anhydrous)N-Acetylmuramyl-tripeptide + H2O => N-Acetyl-D-glucosamine + 1,6-anhydrous-N-Acetylmuramyl-tripeptide in the cytosol. N-Acetyl-D-glucosamine(anhydrous)N-Acetylmuramyl-tripeptide beta -1,4-N-acetylglucosaminidase, no gene assigned.
- 1,6-anhydrous-N-Acetylmuramyl-tripeptide + H2O => L-alanine-D-glutamate-meso-2,6-diaminoheptanedioate + 1,6-anhydrous-N-Acetylmuramate in the cytosol. Anhydrous-N-Acetylmuramyl-tripeptide amidase, encoded by NZ_AAXA02000009_1_124.
- H2O + Two disacharide linked murein units, pentapeptide corsslinked tripeptide (A2pm->A2pm) (middle of chain) => Two linked disacharide pentapeptide and tripeptide murein units (uncrosslinked, middle of chain) in the periplasm. Murein L,D-endopeptidase (murein5px3p) (periplasm), encoded by NZ_AAXA02000013_1_173 or NZ_AAXA02000015_1_142 or NZ_AAXA02000015_1_322.
- Two linked disacharide tetrapeptide and tripeptide murein units (uncrosslinked, middle of chain) => N-Acetyl-D-glucosamine(anhydrous)N-Acetylmuramyl-tripeptide + N-Acetyl-D-glucosamine(anhydrous)N-Acetylmuramyl-tetrapeptide in the periplasm. Murein lytic transglycosylase (murein4p3p) (periplasm), no gene assigned.

Genes: NZ_AAXA02000003_1_52, NZ_AAXA02000009_1_124, NZ_AAXA02000010_1_193, NZ_AAXA02000014_1_292, NZ_AAXA02000015_1_547, NZ_AAXA02000013_1_174, NZ_AAXA02000013_1_173, NZ_AAXA02000015_1_142, NZ_AAXA02000015_1_322